P1_H3 (Mvgnu/glyclact): Glutamate metabolism
Organism: an organism or community that the file does not name
3 reactions and 5 genes.
The model file names no subsystems; reactions are grouped by the subsystem or pathway that their identifiers have in BiGG, VMH, KEGG or MetaCyc, so a group may be only a fragment of its pathway.

reaction | equation | compartment | EC | gene rule | PMID
Glutamine synthetase | ATP + L-Glutamate + Ammonium -> ADP + L-Glutamine + H+ + Phosphate | cytosol | 6.3.1.2 | PNJCJDOM_01963 | -
Glutaminase | L-Glutamine + H2O -> L-Glutamate + Ammonium | cytosol | 1.4.1.13, 1.4.7.1, 3.5.1.2, 3.5.1.38, 4.3.3.6, 6.3.4.2, 6.3.5.2, 6.3.5.4, 6.3.5.5 | PNJCJDOM_00163 or PNJCJDOM_04617 or PNJCJDOM_05503 | -
Glutamate dehydrogenase  NAD | L-Glutamate + H2O + NAD+ <-> 2-Oxoglutarate + H+ + NADH + Ammonium | cytosol | 1.4.1.2, 1.4.1.3, 1.4.1.4 | PNJCJDOM_01721 | -

Genes: PNJCJDOM_01963, PNJCJDOM_01721, PNJCJDOM_00163, PNJCJDOM_04617, PNJCJDOM_05503